A KEGG organism pathway
Organism: Devosia polycyclovorans (Prokaryotes > Bacteria > Alphaproteobacteria > Devosia) (part 3 of 7)
Derived from the reference map by orthology, which does not show that the pathway is active here.

Reaction sequence 34
4. (S)-1-Pyrroline-5-carboxylate <=> L-Proline. L-Proline + NADP+ <=> (S)-1-Pyrroline-5-carboxylate + NADPH + H+ (R01251, EC 1.5.1.2). Catalysed by pyrroline-5-carboxylate reductase: proC (ACE4RL_08100).

Reaction sequence 35
1. Nitrate <=> Nitrite. Nitrite + Acceptor + H2O <=> Nitrate + Reduced acceptor (R00798, EC 1.7.99.-). Catalysed by assimilatory nitrate reductase catalytic subunit: ACE4RL_15600.
2. Nitrite <=> Ammonia. Ammonia + 3 NAD+ + 2 H2O <=> Nitrite + 3 NADH + 3 H+ (R00787, EC 1.7.1.4). Catalysed by nitrite reductase [NAD(P)H] small subunit: nirD (ACE4RL_15595); nitrite reductase [NAD(P)H] large subunit: nirB (ACE4RL_15590). Alternatively: Ammonia + 3 NADP+ + 2 H2O <=> Nitrite + 3 NADPH + 3 H+ (R00789, EC 1.7.1.4). Catalysed by nitrite reductase [NAD(P)H] small subunit: nirD; nitrite reductase [NAD(P)H] large subunit: nirB.

Reaction sequence 36
1. Phthalate <=> cis-4,5-Dihydroxycyclohexa-1(6),2-diene-1,2-dicarboxylate. Phthalate + Oxygen + NADH + H+ <=> cis-4,5-Dihydroxycyclohexa-1(6),2-diene-1,2-dicarboxylate + NAD+ (R03630, EC 1.14.12.7). Catalysed by phthalate 4,5-dioxygenase: ACE4RL_10940; phthalate 4,5-dioxygenase reductase component: ACE4RL_10945.
2. cis-4,5-Dihydroxycyclohexa-1(6),2-diene-1,2-dicarboxylate <=> 4,5-Dihydroxyphthalate. cis-4,5-Dihydroxycyclohexa-1(6),2-diene-1,2-dicarboxylate + NAD+ <=> 4,5-Dihydroxyphthalate + NADH + H+ (R05275, EC 1.3.1.64). Catalysed by phthalate 4,5-cis-dihydrodiol dehydrogenase: ACE4RL_10950.
3. 4,5-Dihydroxyphthalate <=> 3,4-Dihydroxybenzoate. 4,5-Dihydroxyphthalate <=> 3,4-Dihydroxybenzoate + CO2 (R01635, EC 4.1.1.55). Catalysed by 4,5-dihydroxyphthalate decarboxylase: ACE4RL_10955.

Reaction sequence 37
1. Carbamoyl phosphate + L-Ornithine <=> L-Citrulline. Carbamoyl phosphate + L-Ornithine <=> Orthophosphate + L-Citrulline (R01398, EC 2.1.3.3). Catalysed by ornithine carbamoyltransferase: argF (ACE4RL_00210).
2. L-Citrulline + L-Aspartate <=> N-(L-Arginino)succinate. ATP + L-Citrulline + L-Aspartate <=> AMP + Diphosphate + N-(L-Arginino)succinate (R01954, EC 6.3.4.5). Catalysed by argininosuccinate synthase: ACE4RL_03870.
3. N-(L-Arginino)succinate <=> L-Arginine + Fumarate. N-(L-Arginino)succinate <=> Fumarate + L-Arginine (R01086, EC 4.3.2.1). Catalysed by argininosuccinate lyase: argH (ACE4RL_03730).

Reaction sequence 38
1. L-Serine <=> O-Acetyl-L-serine. L-Serine + Acetyl-CoA <=> O-Acetyl-L-serine + CoA (R00586, EC 2.3.1.30). Catalysed by serine O-acetyltransferase: cysE (ACE4RL_10265).
2. O-Acetyl-L-serine + Hydrogen sulfide <=> L-Cysteine. O-Acetyl-L-serine + Hydrogen sulfide <=> L-Cysteine + Acetate (R00897, EC 2.5.1.47). Catalysed by cysteine synthase: ACE4RL_13400.

Reaction sequence 39
1. L-Arginine <=> L-Ornithine. L-Arginine + H2O <=> L-Ornithine + Urea (R00551, EC 3.5.3.1). Catalysed by arginase: rocF (ACE4RL_13610).
2. L-Ornithine <=> Putrescine. L-Ornithine <=> Putrescine + CO2 (R00670, EC 4.1.1.17). Catalysed by ornithine decarboxylase: ACE4RL_11250.

Reaction sequence 40
1. L-Glutamate <=> gamma-L-Glutamyl-L-cysteine. ATP + L-Glutamate + L-Cysteine <=> ADP + Orthophosphate + gamma-L-Glutamyl-L-cysteine (R00894, EC 6.3.2.2). Catalysed by glutamate---cysteine ligase: ACE4RL_16610.
2. gamma-L-Glutamyl-L-cysteine <=> Glutathione. ATP + gamma-L-Glutamyl-L-cysteine + Glycine <=> ADP + Orthophosphate + Glutathione (R00497, EC 6.3.2.3). Catalysed by glutathione synthase: gshB (ACE4RL_02340).

Reaction sequence 41
1. (S)-Malate <=> Pyruvate + CO2. (S)-Malate + NADP+ <=> Pyruvate + CO2 + NADPH + H+ (R00216, EC 1.1.1.40). Catalysed by malate dehydrogenase (oxaloacetate-decarboxylating)(NADP+): ACE4RL_12070, ACE4RL_14855.
2. Pyruvate <=> Phosphoenolpyruvate. ATP + Pyruvate + Orthophosphate <=> AMP + Phosphoenolpyruvate + Diphosphate (R00206, EC 2.7.9.1). Catalysed by pyruvate, orthophosphate dikinase: ACE4RL_16240.

Reaction sequence 42
1. L-Proline <=> (S)-1-Pyrroline-5-carboxylate. L-Proline + Quinone <=> (S)-1-Pyrroline-5-carboxylate + Hydroquinone (R01253, EC 1.5.5.2). Catalysed by RHH-type transcriptional regulator, proline utilization regulon repressor / proline dehydrogenase / delta 1-pyrroline-5-carboxylate dehydrogenase: putA (ACE4RL_15855).
2. (S)-1-Pyrroline-5-carboxylate <=> L-Glutamate 5-semialdehyde. L-Glutamate 5-semialdehyde <=> (S)-1-Pyrroline-5-carboxylate + H2O (R03314). Non-enzymatic.
3. L-Glutamate 5-semialdehyde <=> L-Glutamate. L-Glutamate 5-semialdehyde + NADP+ + H2O <=> L-Glutamate + NADPH + H+ (R13148, EC 1.2.1.88). Catalysed by RHH-type transcriptional regulator, proline utilization regulon repressor / proline dehydrogenase / delta 1-pyrroline-5-carboxylate dehydrogenase: putA.

Reaction sequence 43
1. UDP-glucose <=> UDP-glucuronate. UDP-glucose + H2O + 2 NAD+ <=> UDP-glucuronate + 2 NADH + 2 H+ (R00286, EC 1.1.1.22). Catalysed by UDPglucose 6-dehydrogenase: ACE4RL_00580, ACE4RL_10350.
2. UDP-glucuronate <=> UDP-D-galacturonate (R01385, EC 5.1.3.6). Catalysed by UDP-glucuronate 4-epimerase: ACE4RL_10355.

Reaction sequence 44 (genes listed for only part of it)
1. Palmitoyl-CoA <=> trans-Hexadec-2-enoyl-CoA. Palmitoyl-CoA + FAD <=> trans-Hexadec-2-enoyl-CoA + FADH2 (R01279, EC 1.3.99.-). Catalysed by acyl-CoA dehydrogenase: ACE4RL_05200.
2. trans-Hexadec-2-enoyl-CoA <=> (S)-3-Hydroxyhexadecanoyl-CoA. (S)-3-Hydroxyhexadecanoyl-CoA <=> trans-Hexadec-2-enoyl-CoA + H2O (R04738, EC 4.2.1.17). Catalysed by 3-hydroxyacyl-CoA dehydrogenase / enoyl-CoA hydratase / 3-hydroxybutyryl-CoA epimerase: ACE4RL_05205.
3. (S)-3-Hydroxyhexadecanoyl-CoA <=> 3-Oxopalmitoyl-CoA. (S)-3-Hydroxyhexadecanoyl-CoA + NAD+ <=> 3-Oxopalmitoyl-CoA + NADH + H+ (R04737, EC 1.1.1.35). Catalysed by 3-hydroxyacyl-CoA dehydrogenase / enoyl-CoA hydratase / 3-hydroxybutyryl-CoA epimerase: ACE4RL_05205.
4. 3-Oxopalmitoyl-CoA <=> Tetradecanoyl-CoA + Acetyl-CoA. Reaction R03991. No gene is listed for this step.
5. Tetradecanoyl-CoA <=> trans-Tetradec-2-enoyl-CoA. Tetradecanoyl-CoA + FAD <=> trans-Tetradec-2-enoyl-CoA + FADH2 (R03990, EC 1.3.99.-). Catalysed by acyl-CoA dehydrogenase: ACE4RL_05200.
6. trans-Tetradec-2-enoyl-CoA <=> (S)-3-Hydroxytetradecanoyl-CoA. (S)-3-Hydroxytetradecanoyl-CoA <=> trans-Tetradec-2-enoyl-CoA + H2O (R04740, EC 4.2.1.17). Catalysed by 3-hydroxyacyl-CoA dehydrogenase / enoyl-CoA hydratase / 3-hydroxybutyryl-CoA epimerase: ACE4RL_05205.
7. (S)-3-Hydroxytetradecanoyl-CoA <=> 3-Oxotetradecanoyl-CoA. (S)-3-Hydroxytetradecanoyl-CoA + NAD+ <=> 3-Oxotetradecanoyl-CoA + NADH (R04739, EC 1.1.1.35). Catalysed by 3-hydroxyacyl-CoA dehydrogenase / enoyl-CoA hydratase / 3-hydroxybutyryl-CoA epimerase: ACE4RL_05205.
8. 3-Oxotetradecanoyl-CoA <=> Lauroyl-CoA + Acetyl-CoA. Reaction R03858. No gene is listed for this step.
9. Lauroyl-CoA <=> 2-trans-Dodecenoyl-CoA. Lauroyl-CoA + FAD <=> 2-trans-Dodecenoyl-CoA + FADH2 (R03857, EC 1.3.99.-). Catalysed by acyl-CoA dehydrogenase: ACE4RL_05200.
10. 2-trans-Dodecenoyl-CoA <=> (S)-3-Hydroxydodecanoyl-CoA. (S)-3-Hydroxydodecanoyl-CoA <=> 2-trans-Dodecenoyl-CoA + H2O (R04170, EC 4.2.1.17). Catalysed by 3-hydroxyacyl-CoA dehydrogenase / enoyl-CoA hydratase / 3-hydroxybutyryl-CoA epimerase: ACE4RL_05205.
11. (S)-3-Hydroxydodecanoyl-CoA <=> 3-Oxododecanoyl-CoA. (S)-3-Hydroxydodecanoyl-CoA + NAD+ <=> 3-Oxododecanoyl-CoA + NADH + H+ (R04741, EC 1.1.1.35). Catalysed by 3-hydroxyacyl-CoA dehydrogenase / enoyl-CoA hydratase / 3-hydroxybutyryl-CoA epimerase: ACE4RL_05205.
12. 3-Oxododecanoyl-CoA <=> Decanoyl-CoA + Acetyl-CoA. Reaction R04742. No gene is listed for this step.
13. Decanoyl-CoA <=> trans-Dec-2-enoyl-CoA. Decanoyl-CoA + FAD <=> trans-Dec-2-enoyl-CoA + FADH2 (R04754, EC 1.3.99.-). Catalysed by acyl-CoA dehydrogenase: ACE4RL_05200.
14. trans-Dec-2-enoyl-CoA <=> (S)-Hydroxydecanoyl-CoA. (S)-Hydroxydecanoyl-CoA <=> trans-Dec-2-enoyl-CoA + H2O (R04744, EC 4.2.1.17). Catalysed by 3-hydroxyacyl-CoA dehydrogenase / enoyl-CoA hydratase / 3-hydroxybutyryl-CoA epimerase: ACE4RL_05205.
15. (S)-Hydroxydecanoyl-CoA <=> 3-Oxodecanoyl-CoA. Reaction R04743. No gene is listed for this step.
16. 3-Oxodecanoyl-CoA <=> Octanoyl-CoA + Acetyl-CoA. Reaction R03778. No gene is listed for this step.
17. Octanoyl-CoA <=> trans-Oct-2-enoyl-CoA. Octanoyl-CoA + FAD <=> trans-Oct-2-enoyl-CoA + FADH2 (R03777, EC 1.3.99.-). Catalysed by acyl-CoA dehydrogenase: ACE4RL_05200.
18. trans-Oct-2-enoyl-CoA <=> (S)-3-Hydroxyoctanoyl-CoA. (S)-3-Hydroxyoctanoyl-CoA <=> trans-Oct-2-enoyl-CoA + H2O (R04746, EC 4.2.1.17). Catalysed by 3-hydroxyacyl-CoA dehydrogenase / enoyl-CoA hydratase / 3-hydroxybutyryl-CoA epimerase: ACE4RL_05205.
19. (S)-3-Hydroxyoctanoyl-CoA <=> 3-Oxooctanoyl-CoA. (S)-3-Hydroxyoctanoyl-CoA + NAD+ <=> 3-Oxooctanoyl-CoA + NADH + H+ (R04745, EC 1.1.1.35). Catalysed by 3-hydroxyacyl-CoA dehydrogenase / enoyl-CoA hydratase / 3-hydroxybutyryl-CoA epimerase: ACE4RL_05205.
20. 3-Oxooctanoyl-CoA <=> Hexanoyl-CoA + Acetyl-CoA. Reaction R04747. No gene is listed for this step.
21. Hexanoyl-CoA <=> trans-Hex-2-enoyl-CoA. Hexanoyl-CoA + FAD <=> trans-Hex-2-enoyl-CoA + FADH2 (R04751, EC 1.3.99.-). Catalysed by acyl-CoA dehydrogenase: ACE4RL_05200.
22. trans-Hex-2-enoyl-CoA <=> (S)-Hydroxyhexanoyl-CoA. (S)-Hydroxyhexanoyl-CoA <=> trans-Hex-2-enoyl-CoA + H2O (R04749, EC 4.2.1.17). Catalysed by 3-hydroxyacyl-CoA dehydrogenase / enoyl-CoA hydratase / 3-hydroxybutyryl-CoA epimerase: ACE4RL_05205.
23. (S)-Hydroxyhexanoyl-CoA <=> 3-Oxohexanoyl-CoA. (S)-Hydroxyhexanoyl-CoA + NAD+ <=> 3-Oxohexanoyl-CoA + NADH + H+ (R04748, EC 1.1.1.35). Catalysed by 3-hydroxyacyl-CoA dehydrogenase / enoyl-CoA hydratase / 3-hydroxybutyryl-CoA epimerase: ACE4RL_05205.
24. 3-Oxohexanoyl-CoA <=> Butanoyl-CoA + Acetyl-CoA. Acetyl-CoA + Butanoyl-CoA <=> CoA + 3-Oxohexanoyl-CoA (R01177, EC 2.3.1.9). Catalysed by acetyl-CoA C-acetyltransferase: ACE4RL_00515, ACE4RL_05210, ACE4RL_14075.
25. Butanoyl-CoA <=> Crotonoyl-CoA. Butanoyl-CoA + FAD <=> FADH2 + Crotonoyl-CoA (R01175, EC 1.3.99.-). Catalysed by acyl-CoA dehydrogenase: ACE4RL_05200.
26. Crotonoyl-CoA <=> (S)-3-Hydroxybutanoyl-CoA. (S)-3-Hydroxybutanoyl-CoA <=> Crotonoyl-CoA + H2O (R03026, EC 4.2.1.17). Catalysed by 3-hydroxyacyl-CoA dehydrogenase / enoyl-CoA hydratase / 3-hydroxybutyryl-CoA epimerase: ACE4RL_05205.
27. (S)-3-Hydroxybutanoyl-CoA <=> Acetoacetyl-CoA. (S)-3-Hydroxybutanoyl-CoA + NAD+ <=> Acetoacetyl-CoA + NADH + H+ (R01975, EC 1.1.1.35). Catalysed by 3-hydroxyacyl-CoA dehydrogenase / enoyl-CoA hydratase / 3-hydroxybutyryl-CoA epimerase: ACE4RL_05205.
28. Acetoacetyl-CoA <=> Acetyl-CoA. 2 Acetyl-CoA <=> CoA + Acetoacetyl-CoA (R00238, EC 2.3.1.9). Catalysed by acetyl-CoA C-acetyltransferase: ACE4RL_00515, ACE4RL_05210, ACE4RL_14075.

Reaction sequence 45 (genes listed for only part of it)
1. CO2 + D-Ribulose 1,5-bisphosphate <=> 3-Phospho-D-glycerate. Reaction R00024. No gene is listed for this step.
2. 3-Phospho-D-glycerate <=> 3-Phospho-D-glyceroyl phosphate. Reaction R01512 (ACE4RL_05950), as in step 4 of reaction sequence 10.
3. 3-Phospho-D-glyceroyl phosphate <=> D-Glyceraldehyde 3-phosphate. Reaction R01061 (gap), as in step 5 of reaction sequence 10.
4. D-Glyceraldehyde 3-phosphate <=> Glycerone phosphate. Reaction R01015 (tpiA), as in step 6 of reaction sequence 10.
5. D-Glyceraldehyde 3-phosphate + Glycerone phosphate <=> D-Fructose 1,6-bisphosphate. Reaction R01068 (ACE4RL_05940), as in step 7 of reaction sequence 10.
6. D-Fructose 1,6-bisphosphate <=> D-Fructose 6-phosphate. Reaction R00762 (ACE4RL_14935, glpX), as in step 8 of reaction sequence 10.
7. D-Fructose 6-phosphate + D-Glyceraldehyde 3-phosphate <=> D-Erythrose 4-phosphate + D-Xylulose 5-phosphate. Reaction R01067 (tkt, ACE4RL_06680, ACE4RL_06685), as in step 8 of reaction sequence 2.
8. D-Erythrose 4-phosphate + Glycerone phosphate <=> Sedoheptulose 1,7-bisphosphate. Sedoheptulose 1,7-bisphosphate <=> Glycerone phosphate + D-Erythrose 4-phosphate (R01829, EC 4.1.2.13). Catalysed by fructose-bisphosphate aldolase, class I: ACE4RL_05940.
9. From the product of step 7: D-Erythrose 4-phosphate + D-Fructose 6-phosphate <=> Sedoheptulose 7-phosphate + D-Glyceraldehyde 3-phosphate. Reaction R08575 (fsa), as in step 7 of reaction sequence 2.
10. From the product of step 8: Sedoheptulose 1,7-bisphosphate <=> Sedoheptulose 7-phosphate. Sedoheptulose 1,7-bisphosphate + H2O <=> Sedoheptulose 7-phosphate + Orthophosphate (R01845, EC 3.1.3.11, 3.1.3.37). Catalysed by fructose-1,6-bisphosphatase II / sedoheptulose-1,7-bisphosphatase: glpX.
11. Sedoheptulose 7-phosphate + D-Glyceraldehyde 3-phosphate <=> D-Ribose 5-phosphate + D-Xylulose 5-phosphate. Reaction R01641 (tkt, ACE4RL_06680, ACE4RL_06685), as in step 6 of reaction sequence 2.
12. D-Ribose 5-phosphate <=> D-Ribulose 5-phosphate. Reaction R01056 (rpiA, ACE4RL_03310), as in step 5 of reaction sequence 2.
13. From the product of step 11: D-Xylulose 5-phosphate <=> D-Ribulose 5-phosphate. Reaction R01529 (rpe), as in step 4 of reaction sequence 2.
14. D-Ribulose 5-phosphate <=> D-Ribulose 1,5-bisphosphate. Reaction R01523. No gene is listed for this step.

Reaction sequence 46 (genes listed for only part of it)
1. GTP <=> Formamidopyrimidine nucleoside triphosphate. GTP + H2O <=> Formamidopyrimidine nucleoside triphosphate (R00428, EC 3.5.4.16). Catalysed by GTP cyclohydrolase IA: folE (ACE4RL_10315).
2. Formamidopyrimidine nucleoside triphosphate <=> 2,5-Diaminopyrimidine nucleoside triphosphate. Formamidopyrimidine nucleoside triphosphate + H2O <=> 2,5-Diaminopyrimidine nucleoside triphosphate + Formate (R05046, EC 3.5.4.16). Catalysed by GTP cyclohydrolase IA: folE.
3. 2,5-Diaminopyrimidine nucleoside triphosphate <=> 2,5-Diamino-6-(5'-triphosphoryl-3',4'-trihydroxy-2'-oxopentyl)-amino-4-oxopyrimidine (R05048, EC 3.5.4.16). Catalysed by GTP cyclohydrolase IA: folE.
4. 2,5-Diamino-6-(5'-triphosphoryl-3',4'-trihydroxy-2'-oxopentyl)-amino-4-oxopyrimidine <=> 7,8-Dihydroneopterin 3'-triphosphate. 7,8-Dihydroneopterin 3'-triphosphate + H2O <=> 2,5-Diamino-6-(5'-triphosphoryl-3',4'-trihydroxy-2'-oxopentyl)-amino-4-oxopyrimidine (R04639, EC 3.5.4.16). Catalysed by GTP cyclohydrolase IA: folE.
5. 7,8-Dihydroneopterin 3'-triphosphate <=> Dihydroneopterin phosphate. Reaction R04638. No gene is listed for this step.
6. Dihydroneopterin phosphate <=> 7,8-Dihydroneopterin. Reaction R04621. No gene is listed for this step.
7. 7,8-Dihydroneopterin <=> 6-(Hydroxymethyl)-7,8-dihydropterin. 7,8-Dihydroneopterin <=> Glycolaldehyde + 6-(Hydroxymethyl)-7,8-dihydropterin (R03504, EC 4.1.2.25). Catalysed by 7,8-dihydroneopterin aldolase/epimerase/oxygenase: folB (ACE4RL_11290).
8. 6-(Hydroxymethyl)-7,8-dihydropterin <=> 6-Hydroxymethyl-7,8-dihydropterin diphosphate. ATP + 6-(Hydroxymethyl)-7,8-dihydropterin <=> AMP + 6-Hydroxymethyl-7,8-dihydropterin diphosphate (R03503, EC 2.7.6.3). Catalysed by 2-amino-4-hydroxy-6-hydroxymethyldihydropteridine diphosphokinase: folK (ACE4RL_11285).
9. From the product of step 7: 6-(Hydroxymethyl)-7,8-dihydropterin <=> Dihydropteroate. 6-(Hydroxymethyl)-7,8-dihydropterin + 4-Aminobenzoate <=> Dihydropteroate + H2O (R03066, EC 2.5.1.15). Catalysed by dihydropteroate synthase: folP (ACE4RL_11295).
10. From the product of step 8: 6-Hydroxymethyl-7,8-dihydropterin diphosphate <=> Dihydropteroate. 6-Hydroxymethyl-7,8-dihydropterin diphosphate + 4-Aminobenzoate <=> Diphosphate + Dihydropteroate (R03067, EC 2.5.1.15). Catalysed by dihydropteroate synthase: folP.
11. Dihydropteroate <=> Dihydrofolate. ATP + Dihydropteroate + L-Glutamate <=> ADP + Orthophosphate + Dihydrofolate (R02237, EC 6.3.2.12, 6.3.2.17). Catalysed by dihydrofolate synthase / folylpolyglutamate synthase: ACE4RL_01980.
12. Dihydrofolate <=> Tetrahydrofolate. Tetrahydrofolate + NAD+ <=> Dihydrofolate + NADH + H+ (R00936, EC 1.5.1.3). Catalysed by dihydrofolate reductase: ACE4RL_09285. Alternatively: Tetrahydrofolate + NADP+ <=> Dihydrofolate + NADPH + H+ (R00939, EC 1.5.1.3). Catalysed by dihydrofolate reductase: ACE4RL_09285.

Reaction sequence 47 (genes listed for only part of it)
1. Uroporphyrinogen III <=> Precorrin 2. Reaction R03194 (cysG, cobA), as in step 1 of reaction sequence 6.
2. Precorrin 2 <=> Sirohydrochlorin. Precorrin 2 + NAD+ <=> Sirohydrochlorin + NADH + H+ (R03947, EC 1.3.1.76). Catalysed by uroporphyrin-III C-methyltransferase / precorrin-2 dehydrogenase / sirohydrochlorin ferrochelatase: cysG.
3. Sirohydrochlorin <=> Cobalt-sirohydrochlorin. Reaction R05807. No gene is listed for this step.
4. Cobalt-sirohydrochlorin <=> Cobalt-factor III. Cobalt-sirohydrochlorin + S-Adenosyl-L-methionine <=> Cobalt-factor III + S-Adenosyl-L-homocysteine (R05808, EC 2.1.1.151). Catalysed by precorrin-2/cobalt-factor-2 C20-methyltransferase: ACE4RL_15880.
5. Cobalt-factor III <=> Cobalt-precorrin 4. S-Adenosyl-L-methionine + Cobalt-factor III + Reduced acceptor <=> S-Adenosyl-L-homocysteine + Cobalt-precorrin 4 + Acceptor (R11580, EC 2.1.1.272). Catalysed by precorrin-3B C17-methyltransferase / cobalt-factor III methyltransferase: ACE4RL_15885.
6. Cobalt-precorrin 4 <=> Cobalt-precorrin 5A. Cobalt-precorrin 4 + S-Adenosyl-L-methionine <=> Cobalt-precorrin 5A + S-Adenosyl-L-homocysteine (R05810, EC 2.1.1.271). Catalysed by precorrin-4/cobalt-precorrin-4 C11-methyltransferase: cobM.
7. Cobalt-precorrin 5A <=> Cobalt-precorrin 5B. Cobalt-precorrin 5A + H2O <=> Cobalt-precorrin 5B + Acetaldehyde (R07772, EC 3.7.1.12). Catalysed by cobalt-precorrin 5A hydrolase: ACE4RL_16745.
8. Cobalt-precorrin 5B <=> Cobalt-precorrin 6. Reaction R07773. No gene is listed for this step.
9. Cobalt-precorrin 6 <=> Cobalt-dihydro-precorrin 6. Cobalt-precorrin 6 + NADH + H+ <=> Cobalt-dihydro-precorrin 6 + NAD+ (R05812, EC 1.3.1.106). Catalysed by precorrin-6A/cobalt-precorrin-6A reductase: ACE4RL_16740.
10. Cobalt-dihydro-precorrin 6 <=> Cobalt-precorrin 7. Cobalt-dihydro-precorrin 6 + S-Adenosyl-L-methionine <=> Cobalt-precorrin 7 + S-Adenosyl-L-homocysteine + CO2 (R07774, EC 2.1.1.196). Catalysed by precorrin-6B C5,15-methyltransferase / cobalt-precorrin-6B C5,C15-methyltransferase: cbiE.
11. Cobalt-precorrin 7 <=> Cobalt-precorrin 8. Cobalt-precorrin 7 + S-Adenosyl-L-methionine <=> Cobalt-precorrin 8 + S-Adenosyl-L-homocysteine (R07775, EC 2.1.1.289). Catalysed by precorrin-6B C5,15-methyltransferase / cobalt-precorrin-6B C5,C15-methyltransferase: cbiE.
12. Cobalt-precorrin 8 <=> Cobyrinate (R05814, EC 5.4.99.60). Catalysed by precorrin-8X/cobalt-precorrin-8 methylmutase: ACE4RL_15875.
13. Cobyrinate <=> Cob(II)yrinate a,c diamide. Cobyrinate + 2 L-Glutamine + 2 ATP + 2 H2O <=> Cob(II)yrinate a,c diamide + 2 L-Glutamate + 2 ADP + 2 Orthophosphate (R05815, EC 6.3.5.11). Catalysed by cobyrinic acid a,c-diamide synthase: ACE4RL_16730.

Reaction sequence 48 (genes listed for only part of it)
1. Cob(II)yrinate a,c diamide <=> Adenosyl cobyrinate a,c diamide. 2 ATP + 2 Cob(II)yrinate a,c diamide + [Reduced NADPH---hemoprotein reductase] <=> 2 Triphosphate + 2 Adenosyl cobyrinate a,c diamide + [Oxidized NADPH---hemoprotein reductase] (R12184, EC 2.5.1.17). Catalysed by cob(I)alamin adenosyltransferase: ACE4RL_03810; cob(I)alamin adenosyltransferase: cobO (ACE4RL_16760).
2. Adenosyl cobyrinate a,c diamide <=> Adenosyl cobyrinate hexaamide. Adenosyl cobyrinate a,c diamide + 4 L-Glutamine + 4 ATP + 4 H2O <=> Adenosyl cobyrinate hexaamide + 4 L-Glutamate + 4 Orthophosphate + 4 ADP (R05225, EC 6.3.5.10). Catalysed by adenosylcobyric acid synthase: ACE4RL_16725.
3. Adenosyl cobyrinate hexaamide <=> Adenosyl cobinamide. ATP + Adenosyl cobyrinate hexaamide + (R)-1-Aminopropan-2-ol <=> ADP + Orthophosphate + Adenosyl cobinamide (R07302, EC 6.3.1.10). Catalysed by adenosylcobinamide-phosphate synthase: cbiB (ACE4RL_16720).
4. Adenosyl cobinamide <=> Adenosyl cobinamide phosphate. Adenosyl cobinamide + ATP <=> Adenosyl cobinamide phosphate + ADP (R05221, EC 2.7.1.156). Catalysed by adenosylcobinamide kinase / adenosylcobinamide-phosphate guanylyltransferase: cobU (ACE4RL_16715). Alternatively: Adenosyl cobinamide + GTP <=> Adenosyl cobinamide phosphate + GDP (R06558, EC 2.7.1.156). Catalysed by adenosylcobinamide kinase / adenosylcobinamide-phosphate guanylyltransferase: cobU.
Alternative to steps 3-4: Adenosyl cobyrinate hexaamide <=> Adenosyl cobinamide phosphate. Adenosyl cobyrinate hexaamide + D-1-Aminopropan-2-ol O-phosphate + ATP <=> Adenosyl cobinamide phosphate + ADP + Orthophosphate (R06529, EC 6.3.1.10). Catalysed by adenosylcobinamide-phosphate synthase: cbiB.
5. Adenosyl cobinamide phosphate <=> Adenosine-GDP-cobinamide. Adenosyl cobinamide phosphate + GTP <=> Adenosine-GDP-cobinamide + Diphosphate (R05222, EC 2.7.7.62). Catalysed by adenosylcobinamide kinase / adenosylcobinamide-phosphate guanylyltransferase: cobU.
6. New starting compound: Dimethylbenzimidazole <=> N1-(5-Phospho-alpha-D-ribosyl)-5,6-dimethylbenzimidazole. Nicotinate D-ribonucleotide + Dimethylbenzimidazole <=> Nicotinate + N1-(5-Phospho-alpha-D-ribosyl)-5,6-dimethylbenzimidazole + H+ (R04148, EC 2.4.2.21). Catalysed by nicotinate-nucleotide--dimethylbenzimidazole phosphoribosyltransferase: cobT (ACE4RL_15105).
7. N1-(5-Phospho-alpha-D-ribosyl)-5,6-dimethylbenzimidazole <=> alpha-Ribazole. Reaction R04594. No gene is listed for this step.
8. Adenosine-GDP-cobinamide + alpha-Ribazole <=> Cobamide coenzyme. Cobamide coenzyme + GMP <=> Adenosine-GDP-cobinamide + alpha-Ribazole (R05223, EC 2.7.8.26). Catalysed by adenosylcobinamide-GDP ribazoletransferase: ACE4RL_15110.

Reaction sequence 49 (genes listed for only part of it)
1. L-Glutamate <=> L-Glutamyl-tRNA(Glu). tRNA(Glu) + L-Glutamate + ATP <=> L-Glutamyl-tRNA(Glu) + Diphosphate + AMP (R05578, EC 6.1.1.17). Catalysed by glutamyl-tRNA synthetase: gltX (ACE4RL_12375), gltX (ACE4RL_15040).
2. L-Glutamyl-tRNA(Glu) <=> (S)-4-Amino-5-oxopentanoate. Reaction R04109. No gene is listed for this step.
3. (S)-4-Amino-5-oxopentanoate <=> 5-Aminolevulinate. Reaction R02272. No gene is listed for this step.
4. 5-Aminolevulinate <=> Porphobilinogen. 2 5-Aminolevulinate <=> Porphobilinogen + 2 H2O (R00036, EC 4.2.1.24). Catalysed by porphobilinogen synthase: hemB (ACE4RL_13870).
5. Porphobilinogen <=> Hydroxymethylbilane. 4 Porphobilinogen + H2O <=> Hydroxymethylbilane + 4 Ammonia (R00084, EC 2.5.1.61). Catalysed by hydroxymethylbilane synthase: hemC (ACE4RL_04005).
6. Hydroxymethylbilane <=> Uroporphyrinogen III. Hydroxymethylbilane <=> Uroporphyrinogen III + H2O (R03165, EC 4.2.1.75). Catalysed by uroporphyrinogen-III synthase: ACE4RL_04000.
7. Uroporphyrinogen III <=> Coproporphyrinogen III. Uroporphyrinogen III <=> Coproporphyrinogen III + 4 CO2 (R03197, EC 4.1.1.37). Catalysed by uroporphyrinogen decarboxylase: hemE (ACE4RL_02565).
8. Coproporphyrinogen III <=> Protoporphyrinogen IX. Coproporphyrinogen III + Oxygen <=> Protoporphyrinogen IX + 2 CO2 + 2 H2O (R03220, EC 1.3.3.3). Catalysed by coproporphyrinogen III oxidase: hemF (ACE4RL_07960).
9. Protoporphyrinogen IX <=> Protoporphyrin. Protoporphyrinogen IX + 3 Acceptor <=> Protoporphyrin + 3 Reduced acceptor (R12605, EC 1.3.99.-). Catalysed by protoporphyrinogen IX oxidase: hemJ (ACE4RL_02570), ACE4RL_17400.
10. Protoporphyrin <=> Heme. Protoporphyrin + Fe2+ <=> Heme + 2 H+ (R00310, EC 4.98.1.1). Catalysed by protoporphyrin/coproporphyrin ferrochelatase: hemH (ACE4RL_08190).

Reaction sequence 50 (genes listed for only part of it)
1. L-Aspartate <=> 4-Phospho-L-aspartate. Reaction R00480 (ACE4RL_04385, ACE4RL_14035), as in step 1 of reaction sequence 8.
2. 4-Phospho-L-aspartate <=> L-Aspartate 4-semialdehyde. Reaction R02291 (ACE4RL_02845), as in step 2 of reaction sequence 8.
3. L-Aspartate 4-semialdehyde <=> L-Homoserine. L-Homoserine + NAD+ <=> L-Aspartate 4-semialdehyde + NADH + H+ (R01773, EC 1.1.1.3). Catalysed by homoserine dehydrogenase: ACE4RL_13580. Alternatively: L-Homoserine + NADP+ <=> L-Aspartate 4-semialdehyde + NADPH + H+ (R01775, EC 1.1.1.3). Catalysed by homoserine dehydrogenase: ACE4RL_13580.
4. L-Homoserine <=> O-Succinyl-L-homoserine. Succinyl-CoA + L-Homoserine <=> CoA + O-Succinyl-L-homoserine (R01777, EC 2.3.1.46). Catalysed by homoserine O-succinyltransferase/O-acetyltransferase: metA (ACE4RL_09700).
5. O-Succinyl-L-homoserine <=> L-Cystathionine. Reaction R03260. No gene is listed for this step.
6. From the product of step 3: L-Homoserine <=> O-Phospho-L-homoserine. Reaction R01771. No gene is listed for this step.
7. O-Phospho-L-homoserine <=> L-Cystathionine. Reaction R13363. No gene is listed for this step.
8. L-Cystathionine <=> L-Homocysteine. L-Cystathionine + H2O <=> L-Homocysteine + Ammonia + Pyruvate (R01286, EC 4.4.1.13). Catalysed by cysteine-S-conjugate beta-lyase: metC (ACE4RL_13440).
9. L-Homocysteine <=> L-Methionine. 5-Methyltetrahydrofolate + L-Homocysteine <=> Tetrahydrofolate + L-Methionine (R00946, EC 2.1.1.13). Catalysed by 5-methyltetrahydrofolate--homocysteine methyltransferase: metH (ACE4RL_12230).

Reaction sequence 51 (genes listed for only part of it)
1. D-Glyceraldehyde 3-phosphate + Pyruvate <=> 1-Deoxy-D-xylulose 5-phosphate. Pyruvate + D-Glyceraldehyde 3-phosphate <=> 1-Deoxy-D-xylulose 5-phosphate + CO2 (R05636, EC 2.2.1.7). Catalysed by 1-deoxy-D-xylulose-5-phosphate synthase: dxs (ACE4RL_05290).
2. 1-Deoxy-D-xylulose 5-phosphate <=> 2-C-Methyl-D-erythritol 4-phosphate. Reaction R05688. No gene is listed for this step.
3. 2-C-Methyl-D-erythritol 4-phosphate <=> 4-(Cytidine 5'-diphospho)-2-C-methyl-D-erythritol. 2-C-Methyl-D-erythritol 4-phosphate + CTP <=> 4-(Cytidine 5'-diphospho)-2-C-methyl-D-erythritol + Diphosphate (R05633, EC 2.7.7.60). Catalysed by 2-C-methyl-D-erythritol 4-phosphate cytidylyltransferase / 2-C-methyl-D-erythritol 2,4-cyclodiphosphate synthase: ACE4RL_12150.
4. 4-(Cytidine 5'-diphospho)-2-C-methyl-D-erythritol <=> 2-Phospho-4-(cytidine 5'-diphospho)-2-C-methyl-D-erythritol. 4-(Cytidine 5'-diphospho)-2-C-methyl-D-erythritol + ATP <=> 2-Phospho-4-(cytidine 5'-diphospho)-2-C-methyl-D-erythritol + ADP (R05634, EC 2.7.1.148). Catalysed by 4-diphosphocytidyl-2-C-methyl-D-erythritol kinase: ACE4RL_16315.
5. 2-Phospho-4-(cytidine 5'-diphospho)-2-C-methyl-D-erythritol <=> 2-C-Methyl-D-erythritol 2,4-cyclodiphosphate. 2-Phospho-4-(cytidine 5'-diphospho)-2-C-methyl-D-erythritol <=> 2-C-Methyl-D-erythritol 2,4-cyclodiphosphate + CMP (R05637, EC 4.6.1.12). Catalysed by 2-C-methyl-D-erythritol 4-phosphate cytidylyltransferase / 2-C-methyl-D-erythritol 2,4-cyclodiphosphate synthase: ACE4RL_12150.
6. 2-C-Methyl-D-erythritol 2,4-cyclodiphosphate <=> 1-Hydroxy-2-methyl-2-butenyl 4-diphosphate. 2-C-Methyl-D-erythritol 2,4-cyclodiphosphate + 2 Reduced ferredoxin <=> 1-Hydroxy-2-methyl-2-butenyl 4-diphosphate + H2O + 2 Oxidized ferredoxin (R08689, EC 1.17.7.1). Catalysed by (E)-4-hydroxy-3-methylbut-2-enyl-diphosphate synthase: ispG (ACE4RL_03640). Alternatively: 1-Hydroxy-2-methyl-2-butenyl 4-diphosphate + H2O + Oxidized flavodoxin <=> 2-C-Methyl-D-erythritol 2,4-cyclodiphosphate + Reduced flavodoxin (R10859, EC 1.17.7.3). Catalysed by (E)-4-hydroxy-3-methylbut-2-enyl-diphosphate synthase: ispG.
7. 1-Hydroxy-2-methyl-2-butenyl 4-diphosphate <=> Isopentenyl diphosphate. 1-Hydroxy-2-methyl-2-butenyl 4-diphosphate + 2 Reduced ferredoxin + 2 H+ <=> Isopentenyl diphosphate + 2 Oxidized ferredoxin + H2O (R05884, EC 1.17.7.4). Catalysed by 4-hydroxy-3-methylbut-2-en-1-yl diphosphate reductase: ispH (ACE4RL_16245).
8. Isopentenyl diphosphate <=> Dimethylallyl diphosphate. Reaction R01123. No gene is listed for this step.

Reaction sequence 52
1. L-Glutamine <=> Carbamoyl phosphate. 2 ATP + L-Glutamine + HCO3- + H2O <=> 2 ADP + Orthophosphate + L-Glutamate + Carbamoyl phosphate (R00575, EC 6.3.5.5). Catalysed by carbamoyl-phosphate synthase large subunit: carB (ACE4RL_08405); carbamoyl-phosphate synthase small subunit: carA (ACE4RL_08570).
2. Carbamoyl phosphate <=> N-Carbamoyl-L-aspartate. Carbamoyl phosphate + L-Aspartate <=> Orthophosphate + N-Carbamoyl-L-aspartate (R01397, EC 2.1.3.2). Catalysed by aspartate carbamoyltransferase catalytic subunit: ACE4RL_11935.
3. N-Carbamoyl-L-aspartate <=> (S)-Dihydroorotate. (S)-Dihydroorotate + H2O <=> N-Carbamoyl-L-aspartate (R01993, EC 3.5.2.3). Catalysed by dihydroorotase: ACE4RL_06425, ACE4RL_11930, ACE4RL_16210.
4. (S)-Dihydroorotate <=> Orotate. (S)-Dihydroorotate + Quinone <=> Orotate + Hydroquinone (R01868, EC 1.3.5.2). Catalysed by dihydroorotate dehydrogenase: ACE4RL_17840.
5. Orotate + 5-Phospho-alpha-D-ribose 1-diphosphate <=> Orotidine 5'-phosphate. Orotidine 5'-phosphate + Diphosphate <=> Orotate + 5-Phospho-alpha-D-ribose 1-diphosphate (R01870, EC 2.4.2.10). Catalysed by orotate phosphoribosyltransferase: pyrE (ACE4RL_13925).
6. Orotidine 5'-phosphate <=> UMP. Orotidine 5'-phosphate <=> UMP + CO2 (R00965, EC 4.1.1.23). Catalysed by orotidine-5'-phosphate decarboxylase: pyrF (ACE4RL_02410).

Reaction sequence 53 (genes listed for only part of it)
1. Malonyl-[acyl-carrier protein] <=> Malonyl-[acp] methyl ester. Reaction R09543. No gene is listed for this step.
2. Malonyl-[acp] methyl ester <=> 3-Ketoglutaryl-[acp] methyl ester. Malonyl-[acp] methyl ester + Malonyl-[acyl-carrier protein] <=> 3-Ketoglutaryl-[acp] methyl ester + CO2 + Acyl-carrier protein (R10115, EC 2.3.1.179, 2.3.1.41). Catalysed by 3-oxoacyl-[acyl-carrier-protein] synthase I: fabB; 3-oxoacyl-[acyl-carrier-protein] synthase II: fabF.

This pathway is Metabolic pathways - Devosia polycyclovorans.
KEGG pathway dpv01100
